Thermotoga_maritima_MSB8_SEED_model (Waschina/gapseqEval): Amino sugar and nucleotide sugar metabolism
Organism: Thermotoga maritima MSB8
14 reactions and 13 genes.
The model file names no subsystems; reactions are grouped by the subsystem or pathway that their identifiers have in BiGG, VMH, KEGG or MetaCyc, so a group may be only a fragment of its pathway.

- ATP + L-Arabinose <-> ADP + H+ + beta-L-Arabinose 1-phosphate in the cytosol_0. ATP:L-arabinose 1-phosphotransferase (EC 2.7.1.46), encoded by fig|243274.17.peg.1075.
- CDPparatose <-> CDPtyvelose in the cytosol_0. CDP-3,6-dideoxy-D-glucose 2-epimerase (EC 5.1.3.10), encoded by fig|243274.17.peg.1036.
- N-Acetyl-D-glucosamine 6-phosphate <-> N-Acetyl-D-glucosamine1-phosphate in the cytosol_0. N-Acetyl-D-glucosamine 1-phosphate 1,6-phosphomutase (EC 5.4.2.3), encoded by fig|243274.17.peg.165.
- UTP + N-Acetyl-D-glucosamine1-phosphate <-> PPi + UDP-N-acetylglucosamine in the cytosol_0. UTP:N-acetyl-alpha-D-glucosamine-1-phosphate uridylyltransferase (EC 2.7.7.23), encoded by (fig|243274.17.peg.1638 and fig|243274.17.peg.1638) or fig|243274.17.peg.237.
- H2O + UDP-N-acetylglucosamine -> UDP + N-Acetyl-D-mannosamine in the cytosol_0. UDP-N-acetyl-D-glucosamine 2-epimerase (EC 3.2.1.183, 5.1.3.14), encoded by fig|243274.17.peg.1036.
- UDP-N-acetylglucosamine <-> UDP-N-acetyl-D-galactosamine in the cytosol_0. UDP-N-acetyl-D-glucosamine 4-epimerase (EC 5.1.3.2, 5.1.3.7), encoded by fig|243274.17.peg.507 or fig|243274.17.peg.632.
- UDP-N-acetylglucosamine <-> UDP-N-acetyl-D-mannosamine in the cytosol_0. UDP-N-acetyl-D-glucosamine 2-epimerase (EC 5.1.3.14), encoded by fig|243274.17.peg.1036.
- UDP-N-acetylglucosamine + Phosphoenolpyruvate <-> Phosphate + UDP-N-acetylglucosamine enolpyruvate in the cytosol_0. Phosphoenolpyruvate UDP N acetyl D glucosamine 1 carboxyvinyl transferase (EC 2.5.1.7), encoded by fig|243274.17.peg.107.
- NADP + UDP-MurNAc <-> NADPH + H+ + UDP-N-acetylglucosamine enolpyruvate in the cytosol_0. UDP-N-acetylmuramate:NADP+ oxidoreductase (EC 1.1.1.158, 1.3.1.98), encoded by fig|243274.17.peg.1722.
- H2O + N-Acetyl-D-glucosamine 6-phosphate <-> Acetate + D-Glucosamine phosphate in the cytosol_0. N-Acetyl-D-glucosamine-6-phosphate amidohydrolase (EC 3.5.1.25), encoded by fig|243274.17.peg.815.
- H2O + D-Glucosamine phosphate -> NH3 + D-fructose-6-phosphate in the cytosol_0. D glucosamine 6 phosphate aminohydrolase ketol isomerizing (EC 3.5.99.6), encoded by fig|243274.17.peg.814.
- D-Glucosamine1-phosphate <-> D-Glucosamine phosphate in the cytosol_0. D-Glucosamine 1-phosphate 1,6-phosphomutase (EC 5.4.2.10), encoded by fig|243274.17.peg.182.
- UDP-glucose <-> H2O + UDP-4-oxo-6-deoxy-D-glucose in the cytosol_0. UDP glucose 4 6 hydro lyase UDP 4 dehydro 6 deoxy D glucose forming (EC 4.2.1.76), encoded by fig|243274.17.peg.68.
- Acetyl-CoA + D-Glucosamine1-phosphate -> CoA + H+ + N-Acetyl-D-glucosamine1-phosphate in the cytosol_0. Acetyl-CoA:D-glucosamine-1-phosphate N-acetyltransferase (EC 2.3.1.157), encoded by fig|243274.17.peg.1638 and fig|243274.17.peg.1638.